Lactobacillus aviarius strain UMNLAv1 (Tjmoutinho/Lactobacillus): Fructose and mannose metabolism
Organism: Ligilactobacillus aviarius
6 reactions and 6 genes.
The model file names no subsystems; reactions are grouped by the subsystem or pathway that their identifiers have in BiGG, VMH, KEGG or MetaCyc, so a group may be only a fragment of its pathway.

reaction | equation | compartment | EC | gene rule | PMID
ATP:6-deoxy-L-galactose 1-phosphotransferase | ATP + L-Fucose <-> ADP + H+ + L-Fucose 1-phosphate | cytosol | 2.7.1.52 | 1606__SBML_DOT5SBML_DOT__peg_._1091 | -
ATP:D-fructose 1-phosphotransferase | ATP + D-Fructose <-> ADP + H+ + D-fructose-1-phosphate | cytosol | 2.7.1.3 | 1606__SBML_DOT5SBML_DOT__peg_._10 | -
ATP:D-fructose-1-phosphate 6-phosphotransferase | ATP + D-fructose-1-phosphate <-> ADP + H+ + D-fructose-1,6-bisphosphate | cytosol | 2.7.1.56 | 1606__SBML_DOT5SBML_DOT__peg_._1091 or 1606__SBML_DOT5SBML_DOT__peg_._976 | -
D-Fructose 1-phosphate D-glyceraldehyde-3-phosphate-lyase | D-fructose-1-phosphate <-> Glycerone-phosphate + D-Glyceraldehyde | cytosol | 4.1.2.13 | 1606__SBML_DOT5SBML_DOT__peg_._1185 | -
L-Rhamnulose-1-phosphate lactaldehyde-lyase | L-Rhamnulose 1-phosphate <-> Glycerone-phosphate + L-Lactaldehyde | cytosol | 4.1.2.19 | 1606__SBML_DOT5SBML_DOT__peg_._1309 | -
D-Mannose 6-phosphate 1,6-phosphomutase | D-mannose-6-phosphate <-> D-Mannose1-phosphate | cytosol | 5.4.2.8 | 1606__SBML_DOT5SBML_DOT__peg_._822 | -

Genes: 1606__SBML_DOT5SBML_DOT__peg_._1091, 1606__SBML_DOT5SBML_DOT__peg_._976, 1606__SBML_DOT5SBML_DOT__peg_._10, 1606__SBML_DOT5SBML_DOT__peg_._1185, 1606__SBML_DOT5SBML_DOT__peg_._1309, 1606__SBML_DOT5SBML_DOT__peg_._822